Phenylalanine metabolism in Campylobacter jejuni
Subsystem of 2572075.3 (emmamglass/Bacterial_Pathogens_GENRE_Database), a genome-scale metabolic model of Campylobacter jejuni. It holds 7 reactions and 11 genes.
The model file names no subsystems; reactions are grouped by the subsystem or pathway that their identifiers have in BiGG, VMH, KEGG or MetaCyc, so a group may be only a fragment of its pathway.
The model names genes by KEGG entries, such as lagg:B0E33_10030. These are probably homologs, not this organism's own genes.

reaction | equation | compartment | EC | gene rule | PMID
2-phenylacetamide amidohydrolase | 2-Phenylacetamide + H2O + H+ ⇌ PACT + NH3 | cytosol | 3.5.1.4 | lagg:B0E33_10030 or vei:Veis_0353 | -
Phenylacetate-Coa Ligase | ATP + CoA + PACT → Phenylacetyl-CoA + PPi + AMP + 2 H+ | cytosol | 6.2.1.30 | dwd:DSCW_47150 or dba:Dbac_1405 | -
N-Benzoylglycine amidohydrolase | Hippurate + H2O ⇌ Glycine + Benzoate | cytosol | 3.5.1.32 | cjn:ICDCCJ07001_945 or ppsy:AOC04_11255 | -
Phenylalanine Transaminase | Phenylpyruvate + L-Glutamate ⇌ L-Phenylalanine + 2-Oxoglutarate | cytosol | 2.6.1.1, 2.6.1.5, 2.6.1.57 | cjer:H730_04675 or cje:Cj0317 or cje:Cj1437c | -
2-hydroxy-6-ketononotrienedioate hydrolase | 2-Hydroxy-6-ketononatrienedioate + H2O → Oxopent-4-enoate + H+ + Fumarate | cytosol | 3.7.1.-, 3.7.1.14 | crx:CRECT_1183 | -
2-Hydroxy-6-Oxonona-2,4-Diene-1,9-Dioate Succinylhydrolase | 2-Hydroxy-6-oxonona-2,4-diene-1,9-dioate + H2O → Succinate + H+ + Oxopent-4-enoate | cytosol | 3.7.1.-, 3.7.1.14 | crx:CRECT_1183 | -
3-Hydroxyadipyl-Coa Dehydrogenase | (3S)-3-Hydroxyadipyl-CoA + NAD ⇌ 3-Oxoadipyl-CoA + NADH + H+ | cytosol | 1.1.1.157, 1.1.1.35 | cjz:M635_02310 | -

Genes: lagg:B0E33_10030, vei:Veis_0353, cjn:ICDCCJ07001_945, ppsy:AOC04_11255, dwd:DSCW_47150, dba:Dbac_1405, cjer:H730_04675, cje:Cj0317, cje:Cj1437c, crx:CRECT_1183, cjz:M635_02310